seed:pyrimidine conversions/UMP to Uracil in Pseudomonas putida KT2440
Subsystem of Pseudomonas putida KT2440 merged with RP_model_1_4 (brsynth/rptools), a genome-scale metabolic model of Pseudomonas putida KT2440. It holds 23 reactions and 11 genes.

- dCTP + ADP <-> ATP + dCDP in the cytoplasm. R16AA0DCC (EC 2.7.4.6), encoded by NDK_PSEPK.
- dCMP + ATP <-> dCDP + ADP in the cytoplasm. RBCD1B1DF (EC 2.7.4.13, 2.7.4.14, 2.7.4.25), encoded by KCY_PSEPK.
- dTDP + ADP <-> dTMP + ATP in the cytoplasm. R1CA49BF6 (EC 2.7.4.12, 2.7.4.13, 2.7.4.9), encoded by Q88HJ3_PSEPK.
- H2O + dTMP -> thymidine + phosphate in the cytoplasm. R717DC0DD (EC 3.1.3.35, 3.1.3.5, 3.1.3.89), encoded by SURE_PSEPK.
- CDP + ATP <-> CTP + ADP in the cytoplasm. R3B0400F0 (EC 2.7.4.6), encoded by NDK_PSEPK.
- H(+) + H2O + CTP -> UTP + NH4(+) in the cytoplasm. RBE969E8F (EC 3.5.4.13), encoded by DCD_PSEPK.
- UTP + H2O + ATP + L-glutamine -> 2 H(+) + CTP + ADP + L-glutamate + phosphate in the cytoplasm. R499438FB (EC 6.3.4.2), encoded by PYRG_PSEPK.
- UTP + ADP <-> UDP + ATP in the cytoplasm. RD9B8313F (EC 2.7.4.6), encoded by NDK_PSEPK.
- H2O + UMP -> uridine + phosphate in the periplasmic space. R40C94460 (EC 3.1.3.5), encoded by Q88N04_PSEPK.
- dTDP + ATP <-> dTTP + ADP in the cytoplasm. R47B0699A (EC 2.7.4.6), encoded by NDK_PSEPK.
- H(+) + H2O + cytosine -> NH4(+) + uracil in the cytoplasm. R4CA6511B (EC 3.5.4.1), encoded by Q88I13_PSEPK.
- uracil + 5-phospho-alpha-D-ribose 1-diphosphate -> diphosphate + UMP in the cytoplasm. RE96CC037 (EC 2.4.2.9), encoded by UPP_PSEPK.
- H2O + UMP -> uridine + phosphate in the cytoplasm. RAA59B1A1 (EC 3.1.3.5), encoded by SURE_PSEPK.
- uracil + alpha-D-ribose 1-phosphate <-> uridine + phosphate in the cytoplasm. RFB2F9386 (EC 2.4.2.2, 2.4.2.3), no gene assigned.
- H2O + dTMP -> thymidine + phosphate in the periplasmic space. R7C854D89 (EC 3.1.3.35, 3.1.3.5, 3.1.3.89), encoded by Q88N04_PSEPK.
- ATP + dUDP <-> dUTP + ADP in the cytoplasm. R887C9CD5 (EC 2.7.4.6), encoded by NDK_PSEPK.
- H2O + dCMP -> 2'-deoxycytidine + phosphate in the cytoplasm. RA49CA54F (EC 3.1.3.5, 3.1.3.89), encoded by SURE_PSEPK.
- CDP + ADP <-> ATP + CMP in the cytoplasm. RBC3CBF86 (EC 2.7.4.14, 2.7.4.25), encoded by KCY_PSEPK.
- H(+) + H2O + dCTP -> NH4(+) + dUTP in the cytoplasm. RC8AE5CC9 (EC 3.5.4.13), encoded by DCD_PSEPK.
- thioredoxin disulfide + NADPH -> NADP(+) + thioredoxin in the cytoplasm. RD4FECEA7 (EC 1.6.4.5, 1.8.1.9), encoded by Q88CW1_PSEPK or Q88PR2_PSEPK.
- H2O + CMP -> cytidine + phosphate in the periplasmic space. RE4782928 (EC 3.1.3.5, 3.1.3.91), encoded by Q88N04_PSEPK.
- H2O + dCMP -> 2'-deoxycytidine + phosphate in the periplasmic space. RE5A4E7E2 (EC 3.1.3.5, 3.1.3.89), encoded by Q88N04_PSEPK.
- H2O + CMP -> cytidine + phosphate in the cytoplasm. RE6030202 (EC 3.1.3.5, 3.1.3.91), encoded by SURE_PSEPK.

Genes: NDK_PSEPK, Q88HJ3_PSEPK, Q88N04_PSEPK, PYRG_PSEPK, Q88I13_PSEPK, SURE_PSEPK, KCY_PSEPK, DCD_PSEPK, Q88CW1_PSEPK, Q88PR2_PSEPK, UPP_PSEPK